Pyrimidine metabolism in Homo sapiens
Subsystem of blankName (saracardoso/Metabolic_Models), a genome-scale metabolic model of Homo sapiens. It holds 73 reactions and 75 genes.

1. MAR04030, EC 2.7.4.6
   ADP + CTP <=> ATP + CDP  (mitochondria)
   Genes: NME1-NME2 or NME3 or NME4 or NME5 or NME7 or NME6 or NME1 or NME2
   Evidence: PMID 132087

2. MAR04670, EC 2.7.4.6
   ADP + dCTP => ATP + dCDP  (cytosol)
   Genes: NME1-NME2 or NME3 or NME4 or NME5 or NME7 or NME6 or NME1 or NME2
   Evidence: PMID 11768308, 2546816, 2832402 Closed in the default model.

3. MAR04512, EC 2.7.4.14
   ADP + dCDP <=> ATP + dCMP  (cytosol)
   Genes: CMPK1
   Evidence: PMID 10462544, 11912132

4. MAR04510, EC 3.1.3.5
   dCMP + H2O => deoxycytidine + Pi  (cytosol)
   Genes: ACP3 or NT5C2 or NT5C1A or NT5C3A or NT5C or NT5E or NT5C3B or RBAK or NT5C1B or NT5M or NT5C1B-RDH14
   Evidence: PMID 11690631, 17405878, 6284244, 7999131 Closed in the default model.

5. MAR04513, EC 2.7.1.74
   ATP + deoxycytidine => ADP + dCMP + H+  (cytosol)
   Genes: DCK
   Evidence: PMID 12036920, 1657002, 213049, 8399394, 9342341, 9593124

6. MAR04514, EC 3.5.4.14
   deoxycytidine + H2O => deoxyuridine + NH3  (cytosol)
   Genes: AICDA or CDA Closed in the default model.

7. MAR06623, EC 2.7.1.21
   deoxyuridine + dGTP => dGDP + dUMP + H+  (cytosol)
   Genes: TK1
   Evidence: PMID 11812127

8. MAR04642, EC 3.1.3.-
   dUMP + H2O => deoxyuridine + Pi  (cytosol)
   Genes: NT5C or NT5M Closed in the default model.

9. MAR04644, EC 2.1.1.45
   5,10-methylene-THF + dUMP <=> dihydrofolate + dTMP  (cytosol)
   Genes: TYMS
   Evidence: PMID 15375535, 15992031, 34155, 3567221, 8621617

10. MAR04056, EC 3.1.3.5, 3.1.3.35
   dTMP + H2O => Pi + thymidine  (cytosol)
   Genes: ACP3 or NT5C2 or NT5C1A or NT5C3A or NT5C or NT5E or NT5C3B or RBAK or NT5C1B or NT5M or NT5C1B-RDH14
   Evidence: PMID 14235544, 15262124, 15990964 Closed in the default model.

11. MAR04485, EC 2.4.2.1, 2.4.2.4
   2-deoxy-D-ribose-1-phosphate + thymine <=> Pi + thymidine  (cytosol)
   Genes: TYMP or PNP
   Evidence: PMID 15262124, 15990964

12. MAR04637, EC 2.7.4.12, 2.7.4.9
   ADP + dTDP <=> ATP + dTMP  (cytosol)
   Genes: DTYMK
   Evidence: PMID 8845311

13. MAR04675, EC 2.7.4.6
   ATP + dUDP => ADP + dUTP  (mitochondria)
   Genes: NME1-NME2 or NME3 or NME4 or NME5 or NME7 or NME6 or NME1 or NME2
   Evidence: PMID 132087

14. MAR04643, EC 3.6.1.23, 3.6.1.19
   dUTP + H2O => dUMP + H+ + PPi  (mitochondria)
   Genes: ITPA or DUT
   Evidence: PMID 8631816

15. MAR06621, EC 1.17.4.1
   dUTP + H2O + oxidized thioredoxin <=> thioredoxin + UTP  (mitochondria)
   Genes: (RRM2B and TXN2 and RRM1 and RRM2) or (RRM2B and TXN and RRM1 and RRM2)
   Evidence: PMID 6997299, 8483833

16. Ribonucleoside-Diphosphate Reductase (MAR02490), EC 1.17.4.1
   thioredoxin + UTP <=> dUTP + H2O + oxidized thioredoxin  (mitochondria)
   Evidence: PMID 6997299, 8483833

17. MAR06615, EC 2.7.4.6
   dADP + dTTP => dATP + dTDP  (mitochondria)
   Genes: NME1-NME2 or NME3 or NME4 or NME5 or NME7 or NME6 or NME1 or NME2
   Evidence: PMID 3026468 Closed in the default model.

18. MAR06612, EC 2.7.4.9
   dADP + dTDP <=> dATP + dTMP  (mitochondria)
   Genes: DTYMK
   Evidence: PMID 8024690

19. MAR04484, EC 3.1.3.5, 3.1.3.35
   dTMP + H2O => Pi + thymidine  (mitochondria)
   Genes: ACP3 or NT5C2 or NT5C1A or NT5C3A or NT5C or NT5E or NT5C3B or RBAK or NT5C1B or NT5M or NT5C1B-RDH14
   Evidence: PMID 14235544, 15262124, 15990964 Closed in the default model.

20. DTMP Kinase in Mitochondria (MAR08274)
   ATP + dTMP => ADP + dTDP  (mitochondria)
   Genes: DTYMK
   Evidence: PMID 17403938

21. MAR06616, EC 2.7.4.6
   dADP + dTTP => dATP + dTDP  (nucleus)
   Genes: NME1-NME2 or NME3 or NME4 or NME5 or NME7 or NME6 or NME1 or NME2
   Evidence: PMID 3026468 Closed in the default model.

22. MAR03793, EC 2.6.1.40
   2-methyl-3-oxopropanoate + alanine => D-3-amino-isobutanoate + pyruvate  (mitochondria)
   Genes: AGXT2
   Evidence: PMID 5773299 Closed in the default model.

23. MAR03931, EC 1.8.1.9
   H+ + NADPH + oxidized thioredoxin => NADP+ + thioredoxin  (cytosol)
   Genes: TXNRD2 or TXNRD3 or TXNRD1
   Evidence: PMID 10462449, 11060283, 15110392

24. MAR04008, EC 2.7.4.14, 2.7.4.4
   ADP + UDP <=> ATP + UMP  (cytosol)
   Genes: CMPK1
   Evidence: PMID 10462544, 11912132, 132087, 7581800, 8867780

25. MAR03970, EC 3.1.3.5
   H2O + UMP => Pi + uridine  (cytosol)
   Genes: NT5C2 or NT5C1A or NT5C3A or NT5C or NT5E or NT5C3B or NT5C1B or NT5M or NT5C1B-RDH14 Closed in the default model.

26. MAR03969, EC 2.7.1.48
   ITP + uridine => H+ + IDP + UMP  (cytosol)
   Genes: UCK1 or UCK2

27. MAR04579, EC 2.4.2.3
   Pi + uridine <=> ribose-1-phosphate + uracil  (cytosol)
   Genes: UPP2 or UPP1
   Evidence: PMID 8339277

28. MAR04343, EC 2.4.2.9
   PRPP + uracil => PPi + UMP  (cytosol)
   Genes: UPRT

29. MAR04345, EC 1.3.1.2
   5,6-Dihydrouracil + NADP+ <=> H+ + NADPH + uracil  (cytosol)
   Genes: DPYD
   Evidence: PMID 15450176, 8429016

30. MAR05299, EC 2.7.1.48
   ATP + uridine => ADP + H+ + UMP  (cytosol)
   Genes: UCK1 or UCK2 or UCKL1
   Evidence: PMID 11306702, 9923963

31. MAR05352, EC 2.7.1.48
   dUTP + uridine => dUDP + H+ + UMP  (cytosol)
   Genes: UCK1 or UCK2 or UCKL1
   Evidence: PMID 11306702, 11494055, 64250, 9923963

32. MAR04034, EC 6.3.5.5
   2 ATP + glutamine + H2O + HCO3- => 2 ADP + carbamoyl-phosphate + glutamate + 2 H+ + Pi  (cytosol)
   Genes: CAD
   Evidence: PMID 2472341, 29209, 8089153

33. MAR04050, EC 2.1.3.2
   H+ + N-carbamoyl-L-aspartate + Pi <=> aspartate + carbamoyl-phosphate  (cytosol)
   Genes: CAD
   Evidence: PMID 13319326, 29209

34. MAR04036, EC 4.1.1.23
   H+ + orotidine-5-phosphate => CO2 + UMP  (cytosol)
   Genes: UMPS
   Evidence: PMID 856170, 8631878, 9042911

35. MAR04059, EC 3.6.1.5, 3.6.1.6
   H2O + UDP => H+ + Pi + UMP  (endoplasmic reticulum)
   Genes: ENTPD2 or ENTPD1 or ENTPD3 or CANT1 or ENTPD5 or ENTPD8 or ENTPD4 or ENTPD6
   Evidence: PMID 10858452

36. MAR04060, EC 3.6.1.5, 3.6.1.6
   H2O + UDP => H+ + Pi + UMP  (extracellular)
   Genes: ENTPD2 or ENTPD1 or ENTPD3 or CANT1 or ENTPD5 or ENTPD8 or ENTPD4 or ENTPD6
   Evidence: PMID 10858452 Closed in the default model.

37. MAR04127, EC 3.6.1.8, 3.6.1.9, 3.6.1.45
   H2O + UDP-glucose => glucose-1-phosphate + 2 H+ + UMP  (cytosol)
   Genes: ENPP3 or NUDT14 or ENPP1
   Evidence: PMID 11579996, 11946484, 12429023, 12846830, 1315502, 2822037, 2848456, 3001038, 4403504, 7532398, 7860751, 8001561 Closed in the default model.

38. MAR04177, EC 3.1.3.5
   CMP + H2O => cytidine + Pi  (cytosol)
   Genes: ACP3 or NT5C2 or NT5C1A or NT5C3A or NT5C or NT5E or NT5C3B or RBAK or NT5C1B or NT5M or NT5C1B-RDH14
   Evidence: PMID 7479738 Closed in the default model.

39. MAR04182, EC 2.7.1.-
   cytidine + GTP => CMP + GDP + H+  (cytosol)
   Genes: FAM20B or FN3KRP or NOL9 or FN3K or FGGY Closed in the default model.

40. MAR04580, EC 3.5.4.5
   cytidine + H2O => NH3 + uridine  (cytosol)
   Genes: AICDA or CDA or APOBEC4
   Evidence: PMID 17066440, 17560270, 17640070, 17672864, 18306229 Closed in the default model.

41. MAR04676, EC 2.7.1.48
   cytidine + dUTP => CMP + dUDP + H+  (cytosol)
   Genes: UCK1 or UCK2 or UCKL1
   Evidence: PMID 11306702, 9923963

42. MAR04179, EC 3.1.3.5
   CMP + H2O => cytidine + Pi  (extracellular)
   Genes: ACP3 or NT5C2 or NT5C1A or NT5C3A or NT5C or NT5E or NT5C3B or RBAK or NT5C1B or NT5M or NT5C1B-RDH14
   Evidence: PMID 7479738 Closed in the default model.

43. MAR04192, EC 3.6.1.5
   CTP + H2O => CDP + H+ + Pi  (extracellular)
   Genes: ENTPD1 or ENTPD3 or ENTPD8
   Evidence: PMID 15652174, 16752921, 17095758

44. MAR04183, EC 3.6.1.5
   CDP + H2O => CMP + H+ + Pi  (extracellular)
   Genes: ENTPD1 or ENTPD3 or ENTPD8
   Evidence: PMID 15652174, 16752921, 17095758 Closed in the default model.

45. MAR04210, EC 2.7.1.40
   H+ + PEP + UDP => pyruvate + UTP  (cytosol)
   Genes: PKM or PKLR
   Evidence: PMID 1009117, 7154942 Closed in the default model.

46. MAR06627, EC 2.7.1.40
   dTDP + H+ + PEP <=> dTTP + pyruvate  (cytosol)
   Genes: PKM or PKLR
   Evidence: PMID 8967971, 10585400

47. MAR06614, EC 2.7.4.6
   dADP + dTTP => dATP + dTDP  (cytosol)
   Genes: NME1-NME2 or NME3 or NME4 or NME5 or NME7 or NME6 or NME1 or NME2
   Evidence: PMID 3026468 Closed in the default model.

48. MAR04635, EC 2.7.4.6
   ADP + dTTP => ATP + dTDP  (cytosol)
   Genes: NME1-NME2 or NME3 or NME4 or NME5 or NME7 or NME6 or NME1 or NME2
   Evidence: PMID 132087 Closed in the default model.

49. MAR04006, EC 2.7.4.6
   ADP + UTP => ATP + UDP  (cytosol)
   Genes: NME1-NME2 or NME3 or NME4 or NME5 or NME7 or NME6 or NME1 or NME2
   Evidence: PMID 132087 Closed in the default model.

50. MAR04032, EC 6.3.4.2
   ATP + NH3 + UTP => ADP + CTP + H+ + Pi  (cytosol)
   Genes: CTPS2 or CTPS1
   Evidence: PMID 10064135, 7695960, 8365402, 932036 Closed in the default model.

51. MAR04028, EC 2.7.4.6
   ADP + CTP => ATP + CDP  (cytosol)
   Genes: NME1-NME2 or NME3 or NME4 or NME5 or NME7 or NME6 or NME1 or NME2
   Evidence: PMID 132087 Closed in the default model.

52. MAR04194, EC 6.3.4.2
   ATP + glutamine + H2O + UTP => ADP + CTP + glutamate + 2 H+ + Pi  (cytosol)
   Genes: CTPS2 or CTPS1
   Evidence: PMID 16820675, 932036 Closed in the default model.

53. MAR04211, EC 3.6.1.19
   H2O + UTP => H+ + PPi + UMP  (extracellular)
   Genes: ITPA
   Evidence: PMID 15652174, 16752921, 17095758

54. MAR04346, EC 3.5.2.2
   5,6-Dihydrouracil + H2O => 3-ureidopropionate + H+  (cytosol)
   Genes: DPYSL2 or DPYSL3 or DPYS
   Evidence: PMID 2827580 Closed in the default model.

55. MAR04470, EC 1.3.1.2
   H+ + NADH + thymine => dihydrothymine + NAD+  (cytosol)
   Genes: DPYD
   Evidence: PMID 1260500, 8615641

56. MAR04736, EC 3.5.2.2
   dihydrothymine + H2O => 3-ureidoisobutyrate + H+  (cytosol)
   Genes: DPYS
   Evidence: PMID 17065093 Closed in the default model.

57. MAR04819, EC 3.5.1.6
   3-ureidoisobutyrate + H+ + H2O => CO2 + D-3-amino-isobutanoate + NH3  (cytosol)
   Genes: UPB1
   Evidence: PMID 10542323, 3678231 Closed in the default model.

58. Beta-Ureidopropionase (D-3-Amino-Isobutanoate Forming) (MAR00096), EC 3.5.1.6
   3-ureidoisobutyrate + 2 H+ + H2O => CO2 + D-3-amino-isobutanoate + NH4+  (cytosol)
   Genes: UPB1
   Evidence: PMID 11508704, 5773299 Closed in the default model.

59. MAR04471, EC 1.3.1.2
   H+ + NADH + thymine => dihydrothymine + NAD+  (mitochondria)
   Genes: DPYD
   Evidence: PMID 1260500, 8615641

60. MAR04472, EC 1.3.1.2
   H+ + NADPH + thymine => dihydrothymine + NADP+  (cytosol)
   Genes: DPYD
   Evidence: PMID 15450176

61. MAR04577, EC 2.4.2.10
   orotidine-5-phosphate + PPi <=> orotate + PRPP  (cytosol)
   Genes: UMPS
   Evidence: PMID 6338005

62. MAR04575, EC 1.3.5.2, 1.3.1.14
   (S)-dihydroorotate [cytosol] + ubiquinone [mitochondria] <=> orotate [cytosol] + ubiquinol [mitochondria]
   Genes: DHODH
   Evidence: PMID 184741, 199900, 216313, 2540819, 3733756, 6186531, 7196415, 8925840, 9179295

63. MAR04608, EC 3.5.2.3
   (S)-dihydroorotate + H2O <=> H+ + N-carbamoyl-L-aspartate  (cytosol)
   Genes: CAD
   Evidence: PMID 2903106, 4831620

64. MAR04672, EC 3.5.4.13
   dCTP + H2O => dUTP + NH3  (cytosol) Closed in the default model.

65. MAR04673, EC 2.7.4.6
   ADP + dUTP => ATP + dUDP  (cytosol)
   Genes: NME1-NME2 or NME3 or NME4 or NME5 or NME7 or NME6 or NME1 or NME2
   Evidence: PMID 132087 Closed in the default model.

66. DUTP Diphosphatase (MAR11398)
   dUTP + H2O => dUMP + H+ + PPi  (cytosol) Closed in the default model.

67. MAR06622, EC 1.17.4.1
   thioredoxin + UTP => dUTP + H2O + oxidized thioredoxin  (nucleus)
   Genes: (RRM2B and TXN2 and RRM1 and RRM2) or (RRM2B and TXN and RRM1 and RRM2)
   Evidence: PMID 6997299, 8483833

68. MAR06624, EC 2.7.1.21
   deoxyuridine + dGTP => dGDP + dUMP + H+  (mitochondria)
   Genes: TK2
   Evidence: PMID 11812127

69. MAR08072
   2-deoxy-D-ribose-1-phosphate + H2O => deoxyribose + Pi  (cytosol) Closed in the default model.

70. MAR08637
   cytosine + H2O => NH3 + uracil  (cytosol)

71. 2-Deoxyguanosine 5-Triphosphate Pyrophosphohydrolase (MAR02120), EC 3.6.1.19
   H2O + dGTP <=> H+ + PPi + dGMP  (extracellular)
   Genes: ITPA
   Evidence: PMID 15652174, 16752921, 17095758

72. DTTP Nucleotidohydrolase (MAR02125), EC 3.6.1.39
   H2O + dTTP => H+ + Pi + dTDP  (extracellular)
   Genes: ENTPD1 or ENTPD3 or ENTPD8
   Evidence: PMID 1320895, 6097526, 6297538 Closed in the default model.

73. DTDP Diphosphohydrolase (MAR02124), EC 3.6.1.5
   H2O + dTDP => H+ + Pi + dTMP  (extracellular)
   Genes: ENTPD1 or ENTPD3 or ENTPD8
   Evidence: PMID 15652174, 16752921, 17095758 Closed in the default model.